Pathway: Nitrogen cycle - Rathayibacter sp. VKM Ac-2759
KEGG pathway rath01310
Organism: Rathayibacter sp. VKM Ac-2759 (Prokaryotes > Bacteria > Actinomycetota > Rathayibacter)
Derived from the reference map by orthology, which does not show that the pathway is active here.
Only part of this genome's gene assignments is listed here.
Class: Pathway map

Reactions:
  Nitrite => Ammonia. Ammonia + 3 NAD+ + 2 H2O <=> Nitrite + 3 NADH + 3 H+ (R00787, EC 1.7.1.15). Catalysed by nitrite reductase (NADH) large subunit: nirB (GSU68_04655).
